Lipopolysaccharide biosynthesis in Rhodopseudomonas palustris BisB18
Subsystem of KBase model GCF_000013745.1, a genome-scale metabolic model of Rhodopseudomonas palustris BisB18. It holds 18 reactions and 11 genes.
The model file names no subsystems; reactions are grouped by the subsystem or pathway that their identifiers have in BiGG, VMH, KEGG or MetaCyc, so a group may be only a fragment of its pathway.

- H2O + Phosphoenolpyruvate + D-Arabinose5-phosphate → Phosphate + 3-Deoxy-D-manno-octulosonate8-phosphate in the cytosol. phosphoenolpyruvate:D-arabinose-5-phosphate C-(1-carboxyvinyl)transferase (phosphate-hydrolysing, 2-carboxy-2-oxoethyl-forming) (EC 2.5.1.55, 4.1.2.16), encoded by RPC_RS12390.
- H2O + 3-Deoxy-D-manno-octulosonate8-phosphate → Phosphate + KDO in the cytosol. 3-Deoxy-D-manno-octulosonate-8-phosphate 8-phosphohydrolase (EC 3.1.3.45), no gene assigned.
- CTP + KDO → PPi + H+ + CMP-KDO in the cytosol. CTP:3-deoxy-D-manno-octulosonate cytidylyltransferase (EC 2.7.7.38), encoded by RPC_RS18700.
- CMP-KDO + KDO-lipid IV(A) → CMP + H+ + kdo2-lipid iva in the cytosol. CMP-3-deoxy-D-manno-oct-2-ulosonate:(KDO)-lipid IVA 3-deoxy-D-manno-oct-2-ulosonate transferase (EC 2.4.99.13), no gene assigned.
- kdo2-lipid iva + Dodecanoyl-ACP → Lauroyl-KDO2-lipid IV(A) + ACP in the cytosol. Endotoxin Synthesis (lauroyl transferase) (EC 2.3.1.-, 2.3.1.241), encoded by RPC_RS10530.
- Lauroyl-KDO2-lipid IV(A) + Myristoyl-ACP → kdo2-lipid a + ACP in the cytosol. Endotoxin Synthesis (myristoyl transferase) (EC 2.3.1.-), no gene assigned.
- CMP-KDO + Lipid IV(A) → CMP + H+ + KDO-lipid IV(A) in the cytosol. CMP-3-deoxy-D-manno-oct-2-ulosonate:lipid IVA 3-deoxy-D-manno-oct-2-ulosonate transferase (EC 2.4.99.12), no gene assigned.
- UDP-N-acetylglucosamine + H+ + HMA → UDP-3-O-(beta-hydroxymyristoyl)-N-acetylglucosamine + ACP in the cytosol. (R)-3-Hydroxytetradecanoly-[acyl-carrier-protein]:UDP-N-acetyl-glucosamine 3-O-(3-hydroxytetradecanoyl)transferase (EC 2.3.1.129), encoded by RPC_RS12240.
- H2O + UDP-3-O-(beta-hydroxymyristoyl)-N-acetylglucosamine ⇌ Acetate + UDP-3-O-(beta-hydroxymyristoyl)-D-glucosamine in the cytosol. UDP-3-O-[(3R)-3-hydroxymyristoyl]-N-acetylglucosamine amidohydrolase (EC 3.5.1.108), encoded by RPC_RS16545.
- UDP-3-O-(beta-hydroxymyristoyl)-D-glucosamine + HMA → UDP-2,3-bis(3-hydroxytetradecanoyl)glucosamine + ACP in the cytosol. (3R)-3-hydroxymyristoyl-[acyl-carrier protein]:UDP-3-O-[(3R)-3-hydroxymyristoyl]-alpha-D-glucosamine N-acetyltransferase (EC 2.3.1.191), encoded by RPC_RS12230 and RPC_RS12325.
- UDP-2,3-bis(3-hydroxytetradecanoyl)glucosamine + Lipid X ⇌ UDP + Lipid A disaccharide in the cytosol. UDP-2,3-bis(3-hydroxytetradecanoyl)glucosamine:2,3-bis-(3-hydroxytetradecanoyl)-alpha-D-glucosaminyl-1-phosphate 2,3-bis(3-hydroxytetradecanoyl)-glucosaminyltransferase (EC 2.4.1.182), encoded by RPC_RS12250.
- ATP + Lipid A disaccharide ⇌ ADP + H+ + Lipid IV(A) in the cytosol. ATP:2,3,2',3'-tetrakis(3-hydroxytetradecanoyl)-D-glucosaminyl-beta-D-1,6-glucosaminyl-alpha-phosphate 4-O'-phosphotransferase (EC 2.7.1.130), encoded by RPC_RS23590.
- H2O + UDP-2,3-bis(3-hydroxytetradecanoyl)glucosamine → 2 H+ + UMP + Lipid X in the cytosol. UDP-2,3-bis[(3R)-3-hydroxymyristoyl]-alpha-D-glucosamine 2,3-bis[(3R)-3-hydroxymyristoyl]-beta-D-glucosaminyl 1-phosphate phosphohydrolase (EC 3.6.1.54), no gene assigned.
- Sedoheptulose7-phosphate → D-Glycero-D-manno-heptose7-phosphate in the cytosol. D-glycero-beta-D-manno-heptose-7-phosphate aldose-ketose-isomerase (EC 5.3.1.28), no gene assigned.
- ATP + D-Glycero-D-manno-heptose7-phosphate → ADP + H+ + D-Glycero-D-manno-heptose1-7-bisphosphate in the cytosol. ATP:D-glycero-beta-D-manno-heptose 7-phosphate 1-phosphotransferase (EC 2.7.1.167), no gene assigned.
- H2O + D-Glycero-D-manno-heptose1-7-bisphosphate → Phosphate + D-Glycero-D-manno-heptose1-phosphate in the cytosol. D-glycero-beta-D-manno-heptose 1,7-bisphosphate 7-phosphohydrolase (EC 3.1.3.82), encoded by RPC_RS07190.
- ATP + D-Glycero-D-manno-heptose1-phosphate → PPi + ADP-D-glycero-D-manno-heptose in the cytosol. ATP:D-glycero-beta-D-manno-heptose 1-phosphate adenylyltransferase (EC 2.7.7.70), no gene assigned.
- ADP-D-glycero-D-manno-heptose ⇌ ADP-L-glycero-D-manno-heptose in the cytosol. ADP-D-glycero-D-manno-heptose 6-epimerase (EC 5.1.3.20), encoded by RPC_RS07200.

Genes: RPC_RS23590, RPC_RS12390, RPC_RS07190, RPC_RS12250, RPC_RS12230, RPC_RS12325, RPC_RS16545, RPC_RS18700, RPC_RS10530, RPC_RS12240, RPC_RS07200